Fatty acid synthesis in Filifactor alocis ATCC 35896
Subsystem of Filifactor alocis ATCC 35896 (cgj-tang/MAMBO_MCMC_run), a genome-scale metabolic model of Filifactor alocis ATCC 35896. It holds 62 reactions and 8 genes.
The model file names no subsystems; reactions are grouped by the subsystem or pathway that their identifiers have in BiGG, VMH, KEGG or MetaCyc, so a group may be only a fragment of its pathway.

reaction | equation | compartment | EC | gene rule | PMID
3OAS10M11: 10-methyl-undecanoyl-ACPmalonyl-[acyl-carrier-protein] C-acyltransferase (decarboxylating) | 10-methyl-undecanoyl-ACP + H+ + Malonyl-[acyl-carrier protein] → 12-methyl-3-oxo-tridecanoyl-ACP + acyl carrier protein + CO2 | cytosol | 2.3.1.41 | g.26890.CDS.1600 [g8] and g.26890.CDS.1811 [g9] | -
3OAR12M13: 12-methyl-3-oxo-tridecanoyl-ACPNADP+ oxidoreductase | 12-methyl-3-oxo-tridecanoyl-ACP + H+ + NADPH ⇌ 12-methyl-3-hydroxy-tridecanoyl-ACP + NADP+ | cytosol | 1.1.1.100 | g.26890.CDS.1193 [g5] or g.26890.CDS.975 [g7] or g.26890.CDS.1310 [g6] | -
3OAS12M13: 12-methyl-tridecanoyl-ACPmalonyl-[acyl-carrier-protein] C-acyltransferase (decarboxylating) | 12-methyl-tridecanoyl-ACP + H+ + Malonyl-[acyl-carrier protein] → 14-methyl-3-oxo-pentadecanoyl-ACP + acyl carrier protein + CO2 | cytosol | 2.3.1.41 | g.26890.CDS.1600 [g8] and g.26890.CDS.1811 [g9] | -
3OAR14M15: 14-methyl-3-oxo-pentadecanoyl-ACPNADP+ oxidoreductase | 14-methyl-3-oxo-pentadecanoyl-ACP + H+ + NADPH ⇌ 14-methyl-3-hydroxy-pentadecanoyl-ACP + NADP+ | cytosol | 1.1.1.100 | g.26890.CDS.1193 [g5] or g.26890.CDS.1310 [g6] or g.26890.CDS.975 [g7] | -
3OAS2M3: 2-methylpropionyl-ACPmalonyl-[acyl-carrier-protein] C-acyltransferase (decarboxylating) | 2-methylpropionyl-ACP,isobutyryl-ACP + H+ + Malonyl-[acyl-carrier protein] → 4-methyl-3-oxo-pentanoyl-ACP + acyl carrier protein + CO2 | cytosol | 2.3.1.41 | g.26890.CDS.1600 [g8] and g.26890.CDS.1811 [g9] | -
3OAR4M5: 4-methyl-3-oxo-pentanoyl-ACPNADP+ oxidoreductase | 4-methyl-3-oxo-pentanoyl-ACP + H+ + NADPH ⇌ 4-methyl-3-hydroxy-pentanoyl-ACP + NADP+ | cytosol | 1.1.1.100 | g.26890.CDS.1193 [g5] or g.26890.CDS.1310 [g6] or g.26890.CDS.975 [g7] | -
3OAS3M4: 3-methylbutanoyl-ACPmalonyl-[acyl-carrier-protein] C-acyltransferase (decarboxylating) | 3-methylbutanoyl-ACP,isovaleryl-ACP + H+ + Malonyl-[acyl-carrier protein] → 5-methyl-3-oxo-hexanoyl-ACP + acyl carrier protein + CO2 | cytosol | 2.3.1.41 | g.26890.CDS.1600 [g8] and g.26890.CDS.1811 [g9] | -
3OAR5M6: 5-methyl-3-oxo-hexanoyl-ACPNADP+ oxidoreductase | 5-methyl-3-oxo-hexanoyl-ACP + H+ + NADPH ⇌ 5-methyl-3-hydroxy-hexanoyl-ACP + NADP+ | cytosol | 1.1.1.100 | g.26890.CDS.975 [g7] or g.26890.CDS.1310 [g6] or g.26890.CDS.1193 [g5] | -
3HAD5M6: 5-methyl-3-hydroxy-hexanoyl-ACP hydro-lyase | 5-methyl-3-hydroxy-hexanoyl-ACP → 5-methyl-trans-hex-2-enoyl-ACP + H2O | cytosol | 4.2.1.59 | Unknown [g4] | -
EAR5M6: 5mthex2eACP[c][e]:nad[c]P+ oxidoreductase (A-specific) | 5-methyl-trans-hex-2-enoyl-ACP + H+ + NADPH → 5-methyl-hexanoyl-ACP + NADP+ | cytosol | 1.3.1.10 | Unknown [g4] | -
3OAS5M6: 5-methyl-hexanoyl-ACPmalonyl-[acyl-carrier-protein] C-acyltransferase (decarboxylating) | 5-methyl-hexanoyl-ACP + H+ + Malonyl-[acyl-carrier protein] → 7-methyl-3-oxo-octanoyl-ACP + acyl carrier protein + CO2 | cytosol | 2.3.1.41 | g.26890.CDS.1811 [g9] and g.26890.CDS.1600 [g8] | -
3OAR7M8: 7-methyl-3-oxo-octanoyl-ACPNADP+ oxidoreductase | 7-methyl-3-oxo-octanoyl-ACP + H+ + NADPH ⇌ 7-methyl-3-hydroxy-octanoyl-ACP + NADP+ | cytosol | 1.1.1.100 | g.26890.CDS.975 [g7] or g.26890.CDS.1310 [g6] or g.26890.CDS.1193 [g5] | -
3HAD7M8: 7-methyl-3-hydroxy-octanoyl-ACP hydro-lyase | 7-methyl-3-hydroxy-octanoyl-ACP → 7-methyl-trans-oct-2-enoyl-ACP + H2O | cytosol | 4.2.1.59 | Unknown [g4] | -
EAR7M8: 7mtoct2eACP[c][e]:nad[c]P+ oxidoreductase (A-specific) | 7-methyl-trans-oct-2-enoyl-ACP + H+ + NADPH → 7-methyl-octanoyl-ACP + NADP+ | cytosol | 1.3.1.10 | Unknown [g4] | -
3OAS7M8: 7-methyl-octanoyl-ACPmalonyl-[acyl-carrier-protein] C-acyltransferase (decarboxylating) | 7-methyl-octanoyl-ACP + H+ + Malonyl-[acyl-carrier protein] → 9-methyl-3-oxo-decanoyl-ACP + acyl carrier protein + CO2 | cytosol | 2.3.1.41 | g.26890.CDS.1811 [g9] and g.26890.CDS.1600 [g8] | -
3OAR9M10: 9-methyl-3-oxo-decanoyl-ACPNADP+ oxidoreductase | 9-methyl-3-oxo-decanoyl-ACP + H+ + NADPH ⇌ 9-methyl-3-hydroxy-decanoyl-ACP + NADP+ | cytosol | 1.1.1.100 | g.26890.CDS.1310 [g6] or g.26890.CDS.975 [g7] or g.26890.CDS.1193 [g5] | -
3HAD9M10: 9-methyl-3-hydroxy-decanoyl-ACP hydro-lyase | 9-methyl-3-hydroxy-decanoyl-ACP → 9-methyl-trans-dec-2-enoyl-ACP + H2O | cytosol | 4.2.1.59 | Unknown [g4] | -
EAR9M10x: 9-methyl-trans-dec-2-enoyl-ACPNAD+ oxidoreductase (A-specific) | 9-methyl-trans-dec-2-enoyl-ACP + H+ + NADH → 9-methyl-decanoyl-ACP + NAD+ | cytosol | 1.3.1.9 | Unknown [g4] | -
3OAS9M10: 9-methyl-decanoyl-ACPmalonyl-[acyl-carrier-protein] C-acyltransferase (decarboxylating) | 9-methyl-decanoyl-ACP + H+ + Malonyl-[acyl-carrier protein] → 11-methyl-3-oxo-dodecanoyl-ACP + acyl carrier protein + CO2 | cytosol | 2.3.1.41 | g.26890.CDS.1600 [g8] and g.26890.CDS.1811 [g9] | -
3OAR11M12: 11-methyl-3-oxo-dodecanoyl-ACPNADP+ oxidoreductase | 11-methyl-3-oxo-dodecanoyl-ACP + H+ + NADPH ⇌ 11-methyl-3-hydroxy-dodecanoyl-ACP + NADP+ | cytosol | 1.1.1.100 | g.26890.CDS.1310 [g6] or g.26890.CDS.975 [g7] or g.26890.CDS.1193 [g5] | -
3HAD11M12: 11-methyl-3-hydroxy-dodecanoyl-ACP hydro-lyase | 11-methyl-3-hydroxy-dodecanoyl-ACP → 11-methyl-trans-dodec-2-enoyl-ACP + H2O | cytosol | 4.2.1.59 | Unknown [g4] | -
EAR11M12x: 11-methyl-trans-dodec-2-enoyl-ACPNAD+ oxidoreductase (A-specific) | 11-methyl-trans-dodec-2-enoyl-ACP + H+ + NADH → 11-methyl-dodecanoyl-ACP + NAD+ | cytosol | 1.3.1.9 | Unknown [g4] | -
3OAS11M12: 11-methyl-dodecanoyl-ACPmalonyl-[acyl-carrier-protein] C-acyltransferase (decarboxylating) | 11-methyl-dodecanoyl-ACP + H+ + Malonyl-[acyl-carrier protein] → 13-methyl-3-oxo-tetra-decanoyl-ACP + acyl carrier protein + CO2 | cytosol | 2.3.1.41 | g.26890.CDS.1600 [g8] and g.26890.CDS.1811 [g9] | -
3OAR13M14: 13-methyl-3-oxo-tetra-decanoyl-ACPNADP+ oxidoreductase | 13-methyl-3-oxo-tetra-decanoyl-ACP + H+ + NADPH ⇌ 13-methyl-3-hydroxy-tetra-decanoyl-ACP + NADP+ | cytosol | 1.1.1.100 | g.26890.CDS.975 [g7] or g.26890.CDS.1310 [g6] or g.26890.CDS.1193 [g5] | -
3HAD13M14: 13-methyl-3-hydroxy-tetra-decanoyl-ACP hydro-lyase | 13-methyl-3-hydroxy-tetra-decanoyl-ACP → 13-methyl-trans-tetra-dec-2-enoyl-ACP + H2O | cytosol | 4.2.1.59 | Unknown [g4] | -
EAR13M14x: 13-methyl-trans-tetra-dec-2-enoyl-ACPNAD+ oxidoreductase (A-specific) | 13-methyl-trans-tetra-dec-2-enoyl-ACP + H+ + NADH → 13-methyl-tetra-decanoyl-ACP + NAD+ | cytosol | 1.3.1.9 | Unknown [g4] | -
3OAS13M14: 13-methyl-tetra-decanoyl-ACPmalonyl-[acyl-carrier-protein] C-acyltransferase (decarboxylating) | 13-methyl-tetra-decanoyl-ACP + H+ + Malonyl-[acyl-carrier protein] → 15-methyl-3-oxo-hexa-decanoyl-ACP + acyl carrier protein + CO2 | cytosol | 2.3.1.41 | g.26890.CDS.1811 [g9] and g.26890.CDS.1600 [g8] | -
3OAR15M16: 15-methyl-3-oxo-hexa-decanoyl-ACPNADP+ oxidoreductase | 15-methyl-3-oxo-hexa-decanoyl-ACP + H+ + NADPH ⇌ 15-methyl-3-hydroxy-hexa-decanoyl-ACP + NADP+ | cytosol | 1.1.1.100 | g.26890.CDS.975 [g7] or g.26890.CDS.1310 [g6] or g.26890.CDS.1193 [g5] | -
3HAD15M16: 15-methyl-3-hydroxy-hexa-decanoyl-ACP hydro-lyase | 15-methyl-3-hydroxy-hexa-decanoyl-ACP → 15-methyl-trans-hexa-dec-2-enoyl-ACP + H2O | cytosol | 4.2.1.59 | Unknown [g4] | -
EAR15M16: 15mtpalm2eACP[c][e]:nad[c]P+ oxidoreductase (A-specific) | 15-methyl-trans-hexa-dec-2-enoyl-ACP + H+ + NADPH → 15-methyl-hexa-decanoyl-ACP + NADP+ | cytosol | 1.3.1.10 | Unknown [g4] | -
3OAS4M3O6: 4-methyl-3-oxo-hexanoyl-ACPmalonyl-[acyl-carrier-protein] C-acyltransferase (decarboxylating) | 2-methylbutanoyl-ACP,2-methylbutyryl-ACP + H+ + Malonyl-[acyl-carrier protein] → 4-methyl-3-oxo-hexanoyl-ACP + acyl carrier protein + CO2 | cytosol | 2.3.1.41 | g.26890.CDS.1811 [g9] and g.26890.CDS.1600 [g8] | -
3OAR4M6: 4-methyl-3-oxo-hexanoyl-ACPNADP+ oxidoreductase | 4-methyl-3-oxo-hexanoyl-ACP + H+ + NADPH ⇌ 4-methyl-3-hydroxy-hexanoyl-ACP + NADP+ | cytosol | 1.1.1.100 | g.26890.CDS.1310 [g6] or g.26890.CDS.975 [g7] or g.26890.CDS.1193 [g5] | -
3HAD4M6: 4-methyl-3-hydroxy-hexanoyl-ACP hydro-lyase | 4-methyl-3-hydroxy-hexanoyl-ACP → 4-methyl-trans-hex-2-enoyl-ACP + H2O | cytosol | 4.2.1.59 | Unknown [g4] | -
EAR4M6: 4mthex2eACP[c][e]:nad[c]P+ oxidoreductase (A-specific) | 4-methyl-trans-hex-2-enoyl-ACP + H+ + NADPH → 4-methyl-hexanoyl-ACP + NADP+ | cytosol | 1.3.1.10 | Unknown [g4] | -
3OAS4M6: 4-methyl-hexanoyl-ACPmalonyl-[acyl-carrier-protein] C-acyltransferase (decarboxylating) | 4-methyl-hexanoyl-ACP + H+ + Malonyl-[acyl-carrier protein] → 6-methyl-3-oxo-octanoyl-ACP + acyl carrier protein + CO2 | cytosol | 2.3.1.41 | g.26890.CDS.1600 [g8] and g.26890.CDS.1811 [g9] | -
3OAR6M8: 6-methyl-3-oxo-octanoyl-ACPNADP+ oxidoreductase | 6-methyl-3-oxo-octanoyl-ACP + H+ + NADPH ⇌ 6-methyl-3-hydroxy-octanoyl-ACP + NADP+ | cytosol | 1.1.1.100 | g.26890.CDS.1310 [g6] or g.26890.CDS.975 [g7] or g.26890.CDS.1193 [g5] | -
3HAD6M8: 6-methyl-3-hydroxy-octanoyl-ACP hydro-lyase | 6-methyl-3-hydroxy-octanoyl-ACP → 6-methyl-trans-oct-2-enoyl-ACP + H2O | cytosol | 4.2.1.59 | Unknown [g4] | -
EAR6M8x: 6-methyl-trans-oct-2-enoyl-ACPNAD+ oxidoreductase (A-specific) | 6-methyl-trans-oct-2-enoyl-ACP + H+ + NADH → 6-methyl-octanoyl-ACP + NAD+ | cytosol | 1.3.1.9 | Unknown [g4] | -
3OAS6M8: 6-methyl-octanoyl-ACPmalonyl-[acyl-carrier-protein] C-acyltransferase (decarboxylating) | 6-methyl-octanoyl-ACP + H+ + Malonyl-[acyl-carrier protein] → 8-methyl-3-oxo-decanoyl-ACP + acyl carrier protein + CO2 | cytosol | 2.3.1.41 | g.26890.CDS.1811 [g9] and g.26890.CDS.1600 [g8] | -
3OAR8M10: 8-methyl-3-oxo-decanoyl-ACPNADP+ oxidoreductase | 8-methyl-3-oxo-decanoyl-ACP + H+ + NADPH ⇌ 8-methyl-3-hydroxy-decanoyl-ACP + NADP+ | cytosol | 1.1.1.100 | g.26890.CDS.1193 [g5] or g.26890.CDS.1310 [g6] or g.26890.CDS.975 [g7] | -
3HAD8M10: 8-methyl-3-hydroxy-decanoyl-ACP hydro-lyase | 8-methyl-3-hydroxy-decanoyl-ACP → 8-methyl-trans-dec-2-enoyl-ACP + H2O | cytosol | 4.2.1.59 | Unknown [g4] | -
EAR8M10x: 8-methyl-trans-dec-2-enoyl-ACPNAD+ oxidoreductase (A-specific) | 8-methyl-trans-dec-2-enoyl-ACP + H+ + NADH → 8-methyl-decanoyl-ACP + NAD+ | cytosol | 1.3.1.9 | Unknown [g4] | -
3OAS8M10: 8-methyl-decanoyl-ACPmalonyl-[acyl-carrier-protein] C-acyltransferase (decarboxylating) | 8-methyl-decanoyl-ACP + H+ + Malonyl-[acyl-carrier protein] → 10-methyl-3-oxo-dodecanoyl-ACP + acyl carrier protein + CO2 | cytosol | 2.3.1.41 | g.26890.CDS.1600 [g8] and g.26890.CDS.1811 [g9] | -
3OAR10M12: 10-methyl-3-oxo-dodecanoyl-ACPNADP+ oxidoreductase | 10-methyl-3-oxo-dodecanoyl-ACP + H+ + NADPH ⇌ 10-methyl-3-hydroxy-dodecanoyl-ACP + NADP+ | cytosol | 1.1.1.100 | g.26890.CDS.1193 [g5] or g.26890.CDS.1310 [g6] or g.26890.CDS.975 [g7] | -
3HAD10M12: 10-methyl-3-hydroxy-dodecanoyl-ACP hydro-lyase | 10-methyl-3-hydroxy-dodecanoyl-ACP → 10-methyl-trans-dodec-2-enoyl-ACP + H2O | cytosol | 4.2.1.59 | Unknown [g4] | -
EAR10M12x: 10-methyl-trans-dodec-2-enoyl-ACPNAD+ oxidoreductase (A-specific) | 10-methyl-trans-dodec-2-enoyl-ACP + H+ + NADH → 10-methyl-dodecanoyl-ACP + NAD+ | cytosol | 1.3.1.9 | Unknown [g4] | -
3OAS10M12: 10-methyl-dodecanoyl-ACPmalonyl-[acyl-carrier-protein] C-acyltransferase (decarboxylating) | 10-methyl-dodecanoyl-ACP + H+ + Malonyl-[acyl-carrier protein] → 12-methyl-3-oxo-tetra-decanoyl-ACP + acyl carrier protein + CO2 | cytosol | 2.3.1.41 | g.26890.CDS.1811 [g9] and g.26890.CDS.1600 [g8] | -
3OAR12M14: 12-methyl-3-oxo-tetra-decanoyl-ACPNADP+ oxidoreductase | 12-methyl-3-oxo-tetra-decanoyl-ACP + H+ + NADPH ⇌ 12-methyl-3-hydroxy-tetra-decanoyl-ACP + NADP+ | cytosol | 1.1.1.100 | g.26890.CDS.975 [g7] or g.26890.CDS.1310 [g6] or g.26890.CDS.1193 [g5] | -
3HAD12M14: 12-methyl-3-hydroxy-tetra-decanoyl-ACP hydro-lyase | 12-methyl-3-hydroxy-tetra-decanoyl-ACP → 12-methyl-trans-tetra-dec-2-enoyl-ACP + H2O | cytosol | 4.2.1.59 | Unknown [g4] | -
EAR12M14x: 12-methyl-trans-tetra-dec-2-enoyl-ACPNAD+ oxidoreductase (A-specific) | 12-methyl-trans-tetra-dec-2-enoyl-ACP + H+ + NADH → 12-methyl-tetra-decanoyl-ACP + NAD+ | cytosol | 1.3.1.9 | Unknown [g4] | -
3OAS12M14: 12-methyl-tetra-decanoyl-ACPmalonyl-[acyl-carrier-protein] C-acyltransferase (decarboxylating) | 12-methyl-tetra-decanoyl-ACP + H+ + Malonyl-[acyl-carrier protein] → 14-methyl-3-oxo-hexa-decanoyl-ACP + acyl carrier protein + CO2 | cytosol | 2.3.1.41 | g.26890.CDS.1600 [g8] and g.26890.CDS.1811 [g9] | -
3OAR14M16: 14-methyl-3-oxo-hexa-decanoyl-ACPNADP+ oxidoreductase | 14-methyl-3-oxo-hexa-decanoyl-ACP + H+ + NADPH ⇌ 14-methyl-3-hydroxy-hexa-decanoyl-ACP + NADP+ | cytosol | 1.1.1.100 | g.26890.CDS.1193 [g5] or g.26890.CDS.1310 [g6] or g.26890.CDS.975 [g7] | -
3HAD14M16: 14-methyl-3-hydroxy-hexa-decanoyl-ACP hydro-lyase | 14-methyl-3-hydroxy-hexa-decanoyl-ACP → 14-methyl-trans-hexa-dec-2-enoyl-ACP + H2O | cytosol | 4.2.1.59 | Unknown [g4] | -
EAR14M16x: 14-methyl-trans-hexa-dec-2-enoyl-ACPNAD+ oxidoreductase (A-specific) | 14-methyl-trans-hexa-dec-2-enoyl-ACP + H+ + NADH → 14-methyl-hexa-decanoyl-ACP + NAD+ | cytosol | 1.3.1.9 | Unknown [g4] | -
3OAS4M5: 4-methyl-pentanoyl-ACPmalonyl-[acyl-carrier-protein] C-acyltransferase (decarboxylating) | 4-methyl-pentanoyl-ACP + H+ + Malonyl-[acyl-carrier protein] → 6-methyl-3-oxo-heptanoyl-ACP + acyl carrier protein + CO2 | cytosol | 2.3.1.41 | g.26890.CDS.1811 [g9] and g.26890.CDS.1600 [g8] | -
3OAR6M7: 6-methyl-3-oxo-heptanoyl-ACPNADP+ oxidoreductase | 6-methyl-3-oxo-heptanoyl-ACP + H+ + NADPH ⇌ 6-methyl-3-hydroxy-heptanoyl-ACP + NADP+ | cytosol | 1.1.1.100 | g.26890.CDS.1310 [g6] or g.26890.CDS.975 [g7] or g.26890.CDS.1193 [g5] | -
3OAS6M7: 6-methyl-heptanoyl-ACPmalonyl-[acyl-carrier-protein] C-acyltransferase (decarboxylating) | 6-methyl-heptanoyl-ACP + H+ + Malonyl-[acyl-carrier protein] → 8-methyl-3-oxo-nonanoyl-ACP + acyl carrier protein + CO2 | cytosol | 2.3.1.41 | g.26890.CDS.1600 [g8] and g.26890.CDS.1811 [g9] | -
3OAR8M9: 8-methyl-3-oxo-nonanoyl-ACPNADP+ oxidoreductase | 8-methyl-3-oxo-nonanoyl-ACP + H+ + NADPH ⇌ 8-methyl-3-hydroxy-nonanoyl-ACP + NADP+ | cytosol | 1.1.1.100 | g.26890.CDS.975 [g7] or g.26890.CDS.1310 [g6] or g.26890.CDS.1193 [g5] | -
3OAS8M9: 8-methyl-nonanoyl-ACPmalonyl-[acyl-carrier-protein] C-acyltransferase (decarboxylating) | 8-methyl-nonanoyl-ACP + H+ + Malonyl-[acyl-carrier protein] → 10-methyl-3-oxo-undecanoyl-ACP + acyl carrier protein + CO2 | cytosol | 2.3.1.41 | g.26890.CDS.1600 [g8] and g.26890.CDS.1811 [g9] | -
3OAR10M11: 10-methyl-3-oxo-undecanoyl-ACPNADP+ oxidoreductase | 10-methyl-3-oxo-undecanoyl-ACP + H+ + NADPH ⇌ 10-methyl-3-hydroxy-undecanoyl-ACP + NADP+ | cytosol | 1.1.1.100 | g.26890.CDS.1310 [g6] or g.26890.CDS.975 [g7] or g.26890.CDS.1193 [g5] | -
ECOAH1R: 3-hydroxyacyl-CoA ((R)-3-hydroxybutanoyl-CoA) | (R)-3-hydroxybutanoyl-CoA(4-) ⇌ crotonoyl-CoA(4-) + H2O | cytosol | 4.2.1.55 | g.26890.CDS.193 [g60] or g.26890.CDS.1767 [g61] | -
KAS_HP: 3-hydroxy-palmetoyl-ACP synthesis | 2 H+ + Malonyl-[acyl-carrier protein] + Myristoyl-ACP (n-C14:0ACP) + NADPH → R-3-hydroxypalmitoyl-[acyl-carrier protein] + acyl carrier protein + CO2 + NADP+ | cytosol | 2.3.1.41 | - | -

Genes: Unknown, g.26890.CDS.1310, g.26890.CDS.975, g.26890.CDS.1193, g.26890.CDS.1600, g.26890.CDS.1811, g.26890.CDS.193, g.26890.CDS.1767